AGORA2 Escherichia coli DEC2C, a genome-scale metabolic model of Escherichia coli DEC2C: subsystems with one or two reactions

1. (3S)-3-Hydroxyacyl-CoA:NAD+ oxidoreductase
   (Hydroxymethylphenyl)succinyl-CoA + NAD+ <=> Benzoylsuccinyl-CoA + H+ + NADH  (cytosol)
   Genes: BF07_RS03990 or BF07_RS11845
2. 4-Carboxymethyl-4-methylbut-2-en-1,4-olide methylmutase
   4-Methylmuconolactone <=> 3-Methylmuconolactone  (cytosol)
   Genes: WP_001298348.1
Subsystem: Toluene degradation

1. 3-Hydroxypropionyl-CoA hydro-lyase
   3-hydroxypropanoyl-CoA(4-) <=> H2O + acryloyl-CoA(4-)  (cytosol)
   Genes: (BF07_RS03990 or BF07_RS11845) or (WP_001069461.1 or BF07_RS14500)
Subsystem: Carbon fixation pathways in prokaryotes

1. 2-Aminobut-2-enoate aminohydrolase (spontaneous)
   2-Aminobut-2-enoate + H2O <=> 2-Oxobutanoate + Ammonium  (cytosol)
   Genes: BF07_RS14180
Subsystem: Glycine, serine and threonine metabolism

1. biuret amidohydrolase
   Biuret + H2O <=> Allophanate + Ammonium  (cytosol)
   Genes: BF07_RS06975 or WP_000114984.1
2. Biuret amidohydrolase
   Biuret + H2O + H+ <=> CO2 + Ammonium + Urea  (cytosol)
   Genes: WP_000114984.1 or BF07_RS06975
Subsystem: Atrazine degradation

1. Benzamide diffusion extracellular to periplasm
   Benzamide [extracellular space] <=> Benzamide [periplasm]
Subsystem: Transport, extracellular

1. (3S)-citryl-CoA oxaloacetate-lyase (acetyl-CoA-forming)
   (3S)-Citryl-CoA <=> Acetyl-CoA + H+ + Oxaloacetate  (cytosol)
   Genes: BF07_RS18835 or WP_000478684.1
Subsystem: C5-branched dibasic acid metabolism

1. Cytochrome c peroxidase, EC 1.11.1.5
   2 Ferrocytochrome C + Hydrogen peroxide + 2 H+ => 2 Ferricytochrome c + 2 H2O  (cytosol)
   Genes: WP_000784832.1
2. Inorganic Diphosphatase, EC 3.6.1.1
   H2O + Diphosphate => H+ + 2 phosphate  (cytosol)
   Genes: WP_000055072.1 or BF07_RS01475
Subsystem: Oxidative phosphorylation

1. isochorismatase, EC 3.3.2.1
   H2O + Isochorismate => 2,3-Dihydro-2,3-dihydroxybenzoate + Pyruvate  (cytosol)
   Genes: BF07_RS21700 or (WP_000891621.1 or BF07_RS04070)
2. 2,3-dihydro-2,3-dihydroxybenzoate dehydrogenase, EC 1.3.1.28
   2,3-Dihydro-2,3-dihydroxybenzoate + NAD+ <=> 2,3-Dihydroxybenzoate + H+ + NADH  (cytosol)
   Genes: BF07_RS21695
Subsystem: Biosynthesis of siderophore group nonribosomal peptides

1. 2,3-Dimethylmalate pyruvate-lyase
   2,3-Dimethylmalate <=> Propionate + Pyruvate  (cytosol)
   Genes: WP_000639996.1
2. Methylitaconate delta2-delta3-isomerase
   Methylitaconate <=> 2,3-Dimethylmaleate  (cytosol)
   Genes: WP_000715213.1 or WP_000152387.1
Subsystem: Nicotine degradation

1. B-galactosidase (Lactulose)
   H2O + Lactulose => D-Fructose + D-Galactose  (cytosol)
   Genes: 868140.3.335_12.peg
Subsystem: Heparan sulfate degradation

1. glutamyl-tRNA reductase, EC 1.2.1.70
   L-Glutamyl-tRNA(Glu) + H+ + NADPH => L-Glutamate 1-semialdehyde + NADP+ + tRNA (Glu)  (cytosol)
   Genes: BF07_RS18365 or WP_001339595.1
2. Glutamyl-tRNA synthetase, EC 6.1.1.17
   ATP + L-glutamate + tRNA (Glu) => AMP + L-Glutamyl-tRNA(Glu) + Diphosphate  (cytosol)
   Genes: BF07_RS11640
Subsystem: tRNA Charging

1. Hg:NADP+ oxidoreductase
   Mercury + NADP+ <=> H+ + Hg2+ + NADPH  (cytosol)
   Genes: BF07_RS13650
Subsystem: Inorganic ion metabolism

1. Beta-Galactosidase, EC 3.2.1.23
   gibberellin A1(1-) + H2O => GA2 + D-Galactose  (cytosol)
   Genes: WP_000177862.1 or BF07_RS22695
Subsystem: Glycosphingolipid metabolism

1. Glutathione Peroxidase, EC 1.11.1.9
   5(S)-HPETE(1-) + 2 Reduced glutathione => 5(S)-HETE + Oxidized glutathione + H2O  (cytosol)
   Genes: WP_001154183.1 or BF07_RS15815
Subsystem: Arachidonic acid metabolism

1. Propanoyl Coenzyme A C-Acyltransferase cytosolic
   3a,7a-Dihydroxy-5b-24-oxocholestanoyl-CoA + CoA => chenodeoxycholoyl coenzyme a + Propanoyl-CoA  (cytosol)
   Genes: WP_001298545.1 or BF07_RS22705
2. Alcohol Dehydrogenase Bile Acid Biosynthesis
   NAD+ + 5beta-cholestane-3alpha,7alpha,26-triol <=> H+ + NADH + 3alpha,7alpha-dihydroxy-5beta-cholestan-26-al  (cytosol)
   Genes: WP_000645206.1 or BF07_RS21325 or WP_001058802.1 or BF07_RS01290 or WP_032160925.1 or WP_000234753.1 or WP_000737368.1 or BF07_RS16900 or WP_012578983.1 or BF07_RS18190 or BF07_RS05550 or BF07_RS22755 or BF07_RS03830
Subsystem: Bile acid synthesis

1. [Protein]-L-serine epimerase
   Protein serine <=> [Protein]-D-serine  (cytosol)
   Genes: WP_000959841.1 or BF07_RS03280
2. ATP:protein-L-histidine N(pi)-phosphotransferase
   ATP + Protein histidine => ADP + H+ + Protein N-pros-phosphohistidine  (cytosol)
   Genes: BF07_RS12065 or WP_000095707.1 or BF07_RS07750
Subsystem: Histone phosphorylation

1. cis-2-Methyl-5-isopropylhexa-2,5-dienal dehydrogenase
   cis-2-Methyl-5-isopropylhexa-2,5-dienal + H2O + NAD+ <=> cis-2-Methyl-5-isopropylhexa-2,5-dienoic acid + 2 H+ + NADH  (cytosol)
   Genes: BF07_RS06355 or WP_000799949.1 or WP_001289165.1
2. trans-2-Methyl-5-isopropylhexa-2,5-dienal dehydrogenase
   H2O + NAD+ + trans-2-Methyl-5-isopropylhexa-2,5-dienal <=> 2 H+ + NADH + trans-2-Methyl-5-isopropylhexa-2,5-dienoic acid  (cytosol)
   Genes: WP_001289165.1 or BF07_RS06355 or WP_000799949.1
Subsystem: Limonene and pinene degradation

1. Spore photoproduct lyase (EC 4.1.99.-)
   2-Methylnaphthalene + Fumarate => Naphthyl-2-methyl-succinic acid  (cytosol)
   Genes: WP_001076989.1
2. Acetyl-CoA:acetoacetyl-CoA transferase, alpha subunit (EC 2.8.3.8), EC 2.8.3.-
   Naphthyl-2-methyl-succinic acid + Succinyl-CoA <=> Naphthyl-2-methyl-succinyl-CoA + Succinate  (cytosol)
   Genes: (BF07_RS15900 or BF07_RS12405) and (BF07_RS12410 or BF07_RS15900)
Subsystem: Naphthalene degradation

1. Ornithine racemase
   Ornithine <=> D-ornithinium(1+)  (cytosol)
   Genes: BF07_RS11845 or BF07_RS03990
Subsystem: D-Arginine and D-ornithine metabolism

1. (Z)-phenylacetaldehyde-oxime hydro-lyase
   (Z)-Phenylacetaldehyde oxime <=> Benzyl cyanide + H2O  (cytosol)
   Genes: WP_000197874.1 or BF07_RS02640 or BF07_RS18490
Subsystem: Cyanoamino acid metabolism

1. (R)-Pantetheine Amidohydrolase, EC 3.5.1.92
   H2O + pantetheine => cysteaminium + (R)-Pantothenate  (cytosol)
   Genes: BF07_RS15030 or WP_000368502.1
2. ATP:Pantothenate 4-Phosphotransferase, EC 2.7.1.33
   N-[(R)-pantothenoyl]-L-cysteinate + ATP <=> N-((R)-4-Phosphopantothenoyl)-L-cysteine + ADP + H+  (cytosol)
   Genes: BF07_RS03235
Subsystem: CoA catabolism

1. RE1944, EC 2.3.1.65
   ATP + Lipoate <=> lipoyl-AMP(1-) + Diphosphate  (cytosol)
   Genes: BF07_RS00765 or BF07_RS00770
Subsystem: Lipoate metabolism

1. RE3270C
   H2O + 1-phosphatidyl-1D-myo-inositol 3-phosphate(3-) <=> 1-phosphatidyl-1D-myo-inositol(1-) + phosphate  (cytosol)
   Genes: WP_000106817.1
Subsystem: Phosphatidylinositol phosphate metabolism

1. Sedoheptulose 1,7-bisphosphate 1-phosphohydrolase
   H2O + Sedoheptulose 1,7-bisphosphate => phosphate + Sedoheptulose 7-phosphate  (cytosol)
   Genes: BF07_RS13565
Subsystem: Carbon fixation in photosynthetic organisms

1. Se-Adenosylselenohomocysteine Hydrolase, EC 3.3.1.1
   H2O + Se-Adenosylselenohomocysteine => Adenosine + Selenohomocysteine  (cytosol)
   Genes: BF07_RS04070 or WP_000891621.1
2. Selenophosphate Synthase, EC 2.7.9.3
   ATP + H2O + Selenide => AMP + phosphate + Selenophosphate  (cytosol)
   Genes: BF07_RS14935 or (WP_000371924.1 or WP_001307835.1)
Subsystem: Selenoamino acid metabolism